De Novo Triacylglycerol Biosynthesis TG(20:3(5Z,8Z,11Z)/18:2(9Z,12Z)/18:3(9Z,12Z,15Z)) (PW157475)

Organism: Bos taurus
Category: Metabolic
Propagated by homology from PW024103

Reactions among these elements:
1. Dihydroxyacetone phosphate + NADH => Glycerol 3-phosphate + NAD; catalyst: Glycerol-3-phosphate dehydrogenase [NAD(+)], cytoplasmic (GPD1)
2. Meadoyl-CoA + Glycerol 3-phosphate => Coenzyme A + LysoPA(20:3(5Z,8Z,11Z)/0:0); catalyst: Glycerol-3-phosphate acyltransferase (GNPAT)
3. LysoPA(20:3(5Z,8Z,11Z)/0:0) + Linoleoyl-CoA => Coenzyme A + PA(20:3(5Z,8Z,11Z)/18:2(9Z,12Z)); catalyst: 1-Acyl-sn-glycerol-3-phosphate acyltransferase
4. PA(20:3(5Z,8Z,11Z)/18:2(9Z,12Z)) + Water => DG(20:3(5Z,8Z,11Z)/18:2(9Z,12Z)/0:0) + Phosphate; catalyst: Phosphatidate phosphatase
5. DG(20:3(5Z,8Z,11Z)/18:2(9Z,12Z)/0:0) + α-Linolenoyl-CoA => TG(20:3(5Z,8Z,11Z)/18:2(9Z,12Z)/18:3(9Z,12Z,15Z)) + Coenzyme A; catalyst: Diacylglycerol O-acyltransferase

Proteins:
Glycerol-3-phosphate dehydrogenase [NAD(+)], cytoplasmic (GPD1, Q5EA88)

Metabolites:
Coenzyme A; DG(20:3(5Z,8Z,11Z)/18:2(9Z,12Z)/0:0); Dihydroxyacetone phosphate; Glycerol 3-phosphate; Hydrogen Ion; Linoleoyl-CoA; LysoPA(20:3(5Z,8Z,11Z)/0:0); Meadoyl-CoA; NAD; NADH; PA(20:3(5Z,8Z,11Z)/18:2(9Z,12Z)); Phosphate; TG(20:3(5Z,8Z,11Z)/18:2(9Z,12Z)/18:3(9Z,12Z,15Z)); Water; α-Linolenoyl-CoA

Summary:
A triglyceride (TG, triacylglycerol, TAG, or triacylglyceride) is an ester derived from glycerol and three fatty acids. Triglycerides are the main constituents of body fat in humans and other animals, as well as vegetable fat. They are also present in the blood to enable the bidirectional transference of adipose fat and blood glucose from the liver, and are a major component of human skin oils. (Wikipedia) De novo biosynthesis of triglycerides is also known as the phosphatidic acid pathway, and it is mainly associated with the liver and adipose tissue. All membrane-localized enzymes are coloured dark green in the image. First, dihydroxyacetone phosphate (or glycerone phosphate) from glycolysis is used by the cytosolic enzyme glycerol-3-phosphate dehydrogenase [NAD(+)] to synthesize sn-glycerol 3-phosphate. Second, the mitochondrial outer membrane enzyme glycerol-3-phosphate acyltransferase esterifies an acyl-group to the sn-1 position of sn-glycerol 3-phosphate to form 1-acyl-sn-glycerol 3-phosphate (lysophosphatidic acid or LPA). The next three steps are localized to the endoplasmic reticulum membrane. The enzyme 1-acyl-sn-glycerol-3-phosphate acyltransferase converts LPA into phosphatidic acid (1,2-diacyl-sn-glycerol 3-phosphate) by esterifying an acyl-group to the sn-2 position of the glycerol backbone. Next, magnesium-dependent phosphatidate phosphatase catalyzes the conversion of phosphatidic acid into diacylglycerol. Last, the enzyme diacylglycerol O-acyltransferase synthesizes triacylglycerol from diacylglycerol and a fatty acyl-CoA.